UDP-N-acetylmuramoyl-pentapeptide biosynthesis III (meso-diaminopimelate containing) in an organism or community that the file does not name
Subsystem of MGYG000314960.gff (ParkinsonLab/ChickenGIT_modeling), a genome-scale metabolic model of an organism or community that the file does not name. It holds 8 reactions and 6 genes.

1. Phosphoenolpyruvate:UDP-N-acetyl-D-glucosamine 1-carboxyvinyl-transferase, EC 2.5.1.7
   UDP-N-acetylglucosamine + Phosphoenolpyruvate => Phosphate + UDP-N-acetylglucosamine enolpyruvate  (cytosol)
   Genes: MGYG000314960_21_16285_17523

2. UDP-N-acetylmuramate:NADP+ oxidoreductase, EC 1.3.1.98, 1.1.1.158
   H+ + NADH + UDP-N-acetylglucosamine enolpyruvate => NAD + UDP-MurNAc  (cytosol)
   Genes: MGYG000314960_2_48070_48915

3. UDP-N-acetylmuramate:L-alanine ligase (ADP-forming), EC 6.3.2.8
   ATP + L-Alanine + UDP-MurNAc => Phosphate + H+ + ADP + UDP-N-acetylmuramoyl-L-alanine  (cytosol)
   Genes: MGYG000314960_4_5640_4300

4. UDP-N-acetylmuramate:NADP+ oxidoreductase, EC 1.3.1.98, 1.1.1.158
   H+ + NADPH + UDP-N-acetylglucosamine enolpyruvate => NADP + UDP-MurNAc  (cytosol)
   Genes: MGYG000314960_2_48070_48915

5. D-AlanineD-Alanine ligase (ADP-forming), EC 6.3.2.4
   ATP + 2 D-Alanine => Phosphate + H+ + ADP + Ala-Ala  (cytosol)
   Genes: MGYG000314960_17_18946_17930

6. UDP-N-acetylmuramoyl-L-alanyl-D-glutamyl-L-lysine:alanyl-D-alanine ligase (ADP-forming), EC 6.3.2.10
   ATP + Ala-Ala + UDP-N-acetylmuramoyl-L-alanyl-D-glutamyl-L-lysine => Phosphate + H+ + ADP + UDP-N-acetylmuramoyl-L-alanyl-D-glutamyl-L-lysyl-D-alanyl-D-alanine  (cytosol)
   Genes: MGYG000314960_17_20269_18965

7. UDP-N-acetylmuramoyl-L-alanyl-D-glutamyl-meso-2,6-diaminoheptanedioate:D-alanyl-D-alanine ligase(ADP-forming), EC 6.3.2.10
   ATP + Ala-Ala + UDP-N-acetylmuramoyl-L-alanyl-D-gamma-glutamyl-meso-2-6-diaminopimelate => Phosphate + H+ + ADP + UDP-N-acetylmuramoyl-L-alanyl-D-glutamyl-6-carboxy-L-lysyl-D-alanyl- D-alanine  (cytosol)
   Genes: MGYG000314960_17_20269_18965

8. UDP-N-acetylmuramoyl-L-alanyl-D-glutamate:(L)-meso-2,6-diaminoheptanedioate gamma-ligase (ADP-forming), EC 6.3.2.13
   ATP + UDP-N-acetylmuramoyl-L-alanyl-D-glutamate + meso-2,6-Diaminopimelate => Phosphate + H+ + ADP + UDP-N-acetylmuramoyl-L-alanyl-D-gamma-glutamyl-meso-2-6-diaminopimelate  (cytosol)
   Genes: MGYG000314960_16_26553_27920

Genes: MGYG000314960_21_16285_17523, MGYG000314960_17_18946_17930, MGYG000314960_16_26553_27920, MGYG000314960_2_48070_48915, MGYG000314960_4_5640_4300, MGYG000314960_17_20269_18965